Glycolysis / Gluconeogenesis in Companilactobacillus farciminis
Subsystem of Lactobacillus farciminis strain CNCM-I-3699-R (Tjmoutinho/Lactobacillus), a genome-scale metabolic model of Companilactobacillus farciminis. It holds 20 reactions and 31 genes.
The model file names no subsystems; reactions are grouped by the subsystem or pathway that their identifiers have in BiGG, VMH, KEGG or MetaCyc, so a group may be only a fragment of its pathway.

1. ITP:oxaloacetate carboxy-lyase (adding ITP; phosphoenolpyruvate-forming), EC 4.1.1.32
   Oxaloacetate + ITP ⇌ CO2 + Phosphoenolpyruvate + IDP  (cytosol)
   Genes: 1612_._28_._peg_._87

2. ATP:pyruvate 2-O-phosphotransferase, EC 2.7.1.40
   ATP + Pyruvate ⇌ ADP + Phosphoenolpyruvate + H+  (cytosol)
   Genes: 1612_._28_._peg_._2121

3. GTP:oxaloacetate carboxy-lyase (adding GTP;phosphoenolpyruvate-forming), EC 4.1.1.32
   Oxaloacetate + GTP ⇌ CO2 + GDP + Phosphoenolpyruvate  (cytosol)
   Genes: 1612_._28_._peg_._87

4. 2-phospho-D-glycerate hydro-lyase (phosphoenolpyruvate-forming), EC 4.2.1.11
   2-Phospho-D-glycerate ⇌ H2O + Phosphoenolpyruvate  (cytosol)
   Genes: 1612_._28_._peg_._1540

5. Salicin 6-phosphate glucohydrolase, EC 3.2.1.86
   H2O + Salicin-6P → beta-D-Glucose 6-phosphate + Saligenin  (cytosol)
   Genes: (1612_._28_._peg_._1090 or 1612_._28_._peg_._1226 or 1612_._28_._peg_._1890 or 1612_._28_._peg_._1892 or 1612_._28_._peg_._2163 or 1612_._28_._peg_._2193 or 1612_._28_._peg_._2194 or 1612_._28_._peg_._520 or 1612_._28_._peg_._687) or (1612_._28_._peg_._1090 or 1612_._28_._peg_._1226 or 1612_._28_._peg_._1890 or 1612_._28_._peg_._1892 or 1612_._28_._peg_._2163 or 1612_._28_._peg_._2193 or 1612_._28_._peg_._2194 or 1612_._28_._peg_._520 or 1612_._28_._peg_._687)

6. beta-D-Glucose 6-phosphate ketol-isomerase, EC 5.3.1.9
   beta-D-Glucose 6-phosphate ⇌ D-fructose-6-phosphate  (cytosol)
   Genes: 1612_._28_._peg_._74

7. ATP:beta-D-glucose 6-phosphotransferase, EC 2.7.1.1, 2.7.1.2
   ATP + beta-D-Glucose ⇌ ADP + H+ + beta-D-Glucose 6-phosphate  (cytosol)
   Genes: 1612_._28_._peg_._1731

8. alpha-D-Glucose 6-phosphate ketol-isomerase, EC 5.1.3.15, 5.3.1.9
   D-glucose-6-phosphate ⇌ beta-D-Glucose 6-phosphate  (cytosol)
   Genes: 1612_._28_._peg_._74

9. D-Glyceraldehyde-3-phosphate:NAD+ oxidoreductase(phosphorylating), EC 1.2.1.12, 1.2.1.59
   NAD + Phosphate + Glyceraldehyde3-phosphate ⇌ NADH + H+ + 1,3-Bisphospho-D-glycerate  (cytosol)
   Genes: 1612_._28_._peg_._1537

10. ATP:3-phospho-D-glycerate 1-phosphotransferase, EC 2.7.2.3
   ATP + 3-Phosphoglycerate ⇌ ADP + 1,3-Bisphospho-D-glycerate  (cytosol)
   Genes: 1612_._28_._peg_._1538

11. 3-phospho-D-glycerate 1,2-phosphomutase, EC 5.4.2.1, 5.4.2.4
   H+ + 1,3-Bisphospho-D-glycerate ⇌ DPG  (cytosol)
   Genes: 1612_._28_._peg_._1515

12. (S)-Lactate:NAD+ oxidoreductase, EC 1.1.1.27
   NAD + L-Lactate ⇌ NADH + Pyruvate + H+  (cytosol)
   Genes: (1612_._28_._peg_._382 or 1612_._28_._peg_._558 or 1612_._28_._peg_._560) or (1612_._28_._peg_._382 or 1612_._28_._peg_._558 or 1612_._28_._peg_._560)

13. pyruvate:thiamin diphosphate acetaldehydetransferase (decarboxylating), EC 1.2.4.1, 2.2.1.6, 4.1.1.1
   Pyruvate + TPP + H+ → CO2 + 2-Hydroxyethyl-ThPP  (cytosol)
   Genes: 1612_._28_._peg_._1232 or (1612_._28_._peg_._2234 and 1612_._28_._peg_._2235)

14. 2-(alpha-Hydroxyethyl)thiamine diphosphate:lipoamide, EC 1.2.4.1
   Lipoamide + 2-Hydroxyethyl-ThPP ⇌ TPP + S-Acetyldihydrolipoamide  (cytosol)
   Genes: 1612_._28_._peg_._2234 and 1612_._28_._peg_._2235

15. acetyl-CoA:enzyme N6-(dihydrolipoyl)lysine S-acetyltransferase, EC 2.3.1.12
   Acetyl-CoA + Dihydrolipoamide ⇌ CoA + S-Acetyldihydrolipoamide  (cytosol)
   Genes: 1612_._28_._peg_._2233

16. D-glyceraldehyde-3-phosphate aldose-ketose-isomerase, EC 5.3.1.1
   Glyceraldehyde3-phosphate ⇌ Glycerone-phosphate  (cytosol)
   Genes: 1612_._28_._peg_._1539

17. Arbutin 6-phosphate glucohydrolase, EC 3.2.1.86
   H2O + Arbutin-6P → Quinol + beta-D-Glucose 6-phosphate  (cytosol)
   Genes: (1612_._28_._peg_._1090 or 1612_._28_._peg_._1226 or 1612_._28_._peg_._1890 or 1612_._28_._peg_._1892 or 1612_._28_._peg_._2163 or 1612_._28_._peg_._2193 or 1612_._28_._peg_._2194 or 1612_._28_._peg_._520 or 1612_._28_._peg_._687) or (1612_._28_._peg_._1090 or 1612_._28_._peg_._1226 or 1612_._28_._peg_._1890 or 1612_._28_._peg_._1892 or 1612_._28_._peg_._2163 or 1612_._28_._peg_._2193 or 1612_._28_._peg_._2194 or 1612_._28_._peg_._520 or 1612_._28_._peg_._687)

18. 2-Phospho-D-glycerate 2,3-phosphomutase, EC 5.4.2.1, 5.4.2.11, 5.4.2.12
   2-Phospho-D-glycerate ⇌ 3-Phosphoglycerate  (cytosol)
   Genes: 1612_._28_._peg_._1196 or 1612_._28_._peg_._269

19. Ethanol:NAD+ oxidoreductase, EC 1.1.1.1, 1.1.1.71
   NAD + Ethanol ⇌ NADH + H+ + Acetaldehyde  (cytosol)
   Genes: (1612_._28_._peg_._124 or 1612_._28_._peg_._2119 or 1612_._28_._peg_._24) or (1612_._28_._peg_._124 or 1612_._28_._peg_._2119 or 1612_._28_._peg_._24)

20. alpha-D-Glucose 1-phosphate 1,6-phosphomutase, EC 5.4.2.2, 5.4.2.5
   Glucose-1-phosphate ⇌ D-glucose-6-phosphate  (cytosol)
   Genes: 1612_._28_._peg_._1863